KBase model GCF_000164865.1: genome-scale metabolic model of [Enterobacter] lignolyticus SCF1

The model has 1567 reactions, 1307 metabolites and 1194 genes. Metabolites by compartment: cytosol 1154, extracellular space 153.
The model file names no subsystems; reactions are grouped by the subsystem or pathway that their identifiers have in BiGG, VMH, KEGG or MetaCyc, so a group may be only a fragment of its pathway.

Subsystems (reactions, genes):
- Reactions with no subsystem: 229, 196
- Exchange and demand reactions: 156, 0
- Glycerophospholipid metabolism: 112, 21
- Transport: 94, 105
- Purine metabolism: 69, 56
- Transport, Inner Membrane: 67, 160
- Pyrimidine metabolism: 61, 43
- Porphyrin and chlorophyll metabolism: 36, 30
- Arginine and proline metabolism: 35, 35
- Fatty acid biosynthesis: 29, 11
- Glycolysis / Gluconeogenesis: 23, 39
- Glycine, serine and threonine metabolism: 23, 31
- Cysteine and methionine metabolism: 22, 22
- Oxidative Phosphorylation: 20, 56
- Pentose and glucuronate interconversions: 19, 21
- Phenylalanine, tyrosine and tryptophan biosynthesis: 19, 18
- Alanine, aspartate and glutamate metabolism: 18, 24
- Lipopolysaccharide biosynthesis: 18, 15
- Pentose phosphate pathway: 18, 29
- Fatty acid elongation: 17, 8
- Ubiquinone and other terpenoid-quinone biosynthesis: 17, 21
- Propanoate metabolism: 16, 26
- Folate biosynthesis: 15, 10
- Histidine metabolism: 15, 15
- Nicotinate and nicotinamide metabolism: 15, 16
- Pyruvate metabolism: 14, 26
- Glyoxylate and dicarboxylate metabolism: 14, 24
- Fructose and mannose metabolism: 13, 13
- Amino sugar and nucleotide sugar metabolism: 13, 15
- Vitamin B6 metabolism: 12, 12
- Pantothenate and CoA biosynthesis: 12, 10
- Terpenoid backbone biosynthesis: 12, 8
- Galactose metabolism: 12, 10
- Citrate cycle (TCA cycle): 11, 13
- Tyrosine metabolism: 10, 8
- Lysine biosynthesis: 10, 7
- Lipopolysaccharide Biosynthesis / Recycling: 10, 2
- Riboflavin metabolism: 9, 6
- Alternate Carbon Metabolism: 9, 9
- Inorganic Ion Transport and Metabolism: 9, 20
- Valine, leucine and isoleucine biosynthesis: 9, 7
- Glutathione metabolism: 8, 14
- Starch and sucrose metabolism: 8, 7
- Valine, leucine and isoleucine degradation: 8, 9
- Cofactor and Prosthetic Group Biosynthesis: 7, 8
- Peptidoglycan biosynthesis: 7, 4
- Streptomycin biosynthesis: 7, 9
- Thiamine metabolism: 7, 6
- One carbon pool by folate: 7, 6
- Transport, extracellular: 7, 6
- Nitrogen metabolism: 7, 6
- Phenylalanine metabolism: 6, 11
- beta-Alanine metabolism: 5, 7
- Inositol phosphate metabolism: 5, 4
- Lysine degradation: 4, 5
- Methane metabolism: 4, 8
- Glycerolipid metabolism: 4, 8
- Fatty Acid Degradation: 4, 8
- Sulfur metabolism: 4, 4
- Biotin metabolism: 4, 5
- Taurine and hypotaurine metabolism: 3, 4
- Transport, Vacuolar: 3, 2
- Transport, Outer Membrane Porin: 3, 5
- superpathway of chorismate metabolism: 3, 2
- Butanoate metabolism: 3, 4
- Citric Acid Cycle: 3, 10
- D-Glutamine and D-glutamate metabolism: 3, 3
- Biosynthesis of siderophore group nonribosomal peptides: 2, 3
- Benzoate degradation: 2, 2
- Cysteine Metabolism: 2, 3
- glycerol-3-phosphate to cytochrome bo oxidase electron transfer: 2, 3
- Lipid A-core biosynthesis (E. coli K-12): 2, 2
- Phosphonate and phosphinate metabolism: 2, 2
- Carbon fixation in photosynthetic organisms: 2, 8
- Transport, periplasmatic: 2, 4
- Tryptophan metabolism: 2, 3
- Carbohydrates and related molecules: 2, 4
- adenosylcobalamin biosynthesis II (aerobic): 2, 4
- D-Alanine metabolism: 2, 2
- aerobic respiration I (cytochrome c): 2, 10
- L-carnitine degradation I: 2, 2
- long-chain fatty acid activation: 2, 1
- Valine, leucine, and isoleucine metabolism: 2, 3
- S-adenosyl-L-methionine cycle I: 1, 1
- superpathway of (Kdo)2-lipid A biosynthesis: 1, 1
- (aminomethyl)phosphonate degradation: 1, 1
- Methionine Metabolism: 1, 1
- spermine and spermidine degradation I: 1, 1
- Purine and Pyrimidine Biosynthesis: 1, 1
- Naphthalene degradation: 1, 2
- Cyanoamino acid metabolism: 1, 1
- glycerol degradation I: 1, 1
- Teichoic acid biosynthesis: 1, 1
- superpathway of phospholipid biosynthesis I (bacteria): 1, 3
- Peptidoglycan Metabolism: 1, 1
- Aminobenzoate degradation: 1, 2
- 1,3-propanediol biosynthesis (engineered): 1, 1
- Lipoic acid metabolism: 1, 2
- L-idonate degradation: 1, 1
- superoxide radicals degradation: 1, 2
- Ascorbate and aldarate metabolism: 1, 1
- choline-O-sulfate degradation: 1, 1
- TCA cycle VII (acetate-producers): 1, 1
- glucose and glucose-1-phosphate degradation: 1, 1
- Polyketide sugar unit biosynthesis: 1, 1
- Oxidoreduction of electron transfer metabolites: 1, 13
- rubber biosynthesis: 1, 1
- Alanine and Aspartate Metabolism: 1, 1
- glycerol degradation V: 1, 8
- heterolactic fermentation: 1, 1
- ATP biosynthesis: 1, 6
- superpathway of methylglyoxal degradation: 1, 2
- Synthesis and degradation of ketone bodies: 1, 2
- ophiobolin F biosynthesis: 1, 1
- enterobacterial common antigen biosynthesis: 1, 1
- Quinone Biosynthesis: 1, 1
- Selenocompound metabolism: 1, 1
- 1,2-propanediol biosynthesis from lactate (engineered): 1, 1
- pyruvate to cytochrome bo oxidase electron transfer: 1, 1
- Methionine and cysteine metabolism: 1, 1
- Carbon fixation pathways in prokaryotes: 1, 9
- superpathway of cytosolic glycolysis (plants), pyruvate dehydrogenase and TCA cycle: 1, 2
- Channel-type facilitator: 1, 3
- Styrene degradation: 1, 2
- trehalose biosynthesis I: 1, 1
- Inositol Metabolism: 1, 1
- Nucleotide Metabolism: 1, 1
- arsenic detoxification (mammals): 1, 1
- superpathway of histidine, purine, and pyrimidine biosynthesis: 1, 1
- Respiration: 1, 1
- sedoheptulose bisphosphate bypass: 1, 1
- pyruvate fermentation to ethanol II: 1, 1
- Alternate Carbon: 1, 1
- superpathway of purine nucleotides de novo biosynthesis II: 1, 1
- pentose phosphate pathway (oxidative branch) I: 1, 1
- beta-alanine biosynthesis II: 1, 1
- Fatty acid activation: 1, 1
- Xylene degradation: 1, 1
- L-leucine degradation I: 1, 0
- Lipids: 1, 0
- L-lysine biosynthesis I: 1, 0
- Fatty acid synthesis: 1, 0

Biomass reaction GramNegativeBiomass auto biomass: 35.5403 H2O + 40.1102 ATP + 0.00309647 NAD + 0.00309647 NADP + 0.00309647 CoA + 0.00309647 FAD + 0.00309647 Pyridoxal phosphate + 0.00309647 S-Adenosyl-L-methionine + 0.219088 L-Glutamate + 0.00309647 Heme + 0.00309647 Mn2+ + 0.50987 Glycine + 0.00309647 Zn2+ + 0.427934 L-Alanine + 0.135407 GTP + 0.285438 L-Lysine + 0.200831 L-Aspartate + 0.00309647 GSH + 0.00309647 Sulfate + 0.246697 L-Arginine + 0.0841036 CTP + 0.219088 L-Glutamine + 0.179456 L-Serine + 0.00309647 TPP + 0.00309647 Cu2+ + 0.127801 L-Methionine + 0.0908319 UTP + 0.00309647 Ca2+ + 0.0472019 L-Tryptophan + 0.154519 L-Phenylalanine + 0.120677 L-Tyrosine + 0.0761465 L-Cysteine + 0.00309647 Tetrahydrofolate + 0.00309647 Cl- + 0.375389 L-Leucine + 0.0137768 dATP + 0.00309647 Putrescine + 0.0792636 L-Histidine + 0.184355 L-Proline + 0.200831 L-Asparagine + 0.00309647 Co2+ + 0.352233 L-Valine + 0.211073 L-Threonine + 0.00309647 Calomide + 0.00309647 10-Formyltetrahydrofolate + 0.00309647 K+ + 0.00309647 Riboflavin + 0.0182622 dGTP + 0.00309647 Mg + 0.00309647 Spermidine + 0.241799 L-Isoleucine + 0.00309647 5-Methyltetrahydrofolate + 0.0182622 dCTP + 0.0137768 TTP + 0.00309647 Siroheme + 0.0250106 Bactoprenyl diphosphate + 0.00309647 Fe2+ + 0.00309647 fe3 + 0.00309647 ACP + 0.00309647 2-Demethylmenaquinone 8 + 0.0250106 core oligosaccharide lipid A + 0.00309647 Menaquinone 8 + 0.010648 phosphatidylethanolamine dioctadecanoyl + 0.010648 Phosphatidylglycerol dioctadecanoyl + 0.00309647 Ubiquinone-8 + 0.0250106 Peptidoglycan polymer (n subunits) + 0.010648 Diisoheptadecanoylphosphatidylethanolamine + 0.010648 Dianteisoheptadecanoylphosphatidylethanolamine + 0.010648 Diisoheptadecanoylphosphatidylglycerol + 0.010648 Dianteisoheptadecanoylphosphatidylglycerol + 0.010648 Stearoylcardiolipin (B. subtilis) + 0.010648 Isoheptadecanoylcardiolipin (B. subtilis) + 0.010648 Anteisoheptadecanoylcardiolipin (B. subtilis) + Protein biosynthesis + DNA replication + RNA transcription => 40 ADP + 39.9969 Phosphate + 0.484596 PPi + 40 H+ + 0.00309647 Dimethylbenzimidazole + 0.00309647 Cobinamide + Biomass + 0.00309647 apo-ACP + 0.0250106 Peptidoglycan polymer (n-1 subunits)